Microbial metabolism in diverse environments - Salmonella enterica subsp. enterica serovar Paratyphi A ATCC9150 (part 2 of 2)
KEGG pathway spt01120
Organism: Salmonella enterica subsp. enterica serovar Paratyphi A ATCC9150 (Prokaryotes > Bacteria > Enterobacteria > Salmonella)
The steps and any description are KEGG's general ones. This genome's genes are matched to them by orthology.

Further reactions:
- 2-Oxoglutarate <=> Succinyl-CoA. 2-Oxoglutarate + CoA + NAD+ <=> Succinyl-CoA + CO2 + NADH + H+ (R08549, EC 1.2.1.105). Catalysed by 2-oxoglutarate dehydrogenase E1 component: sucA (SPA2007); dihydrolipoyl dehydrogenase: lpdA; 2-oxoglutarate dehydrogenase E2 component (dihydrolipoamide succinyltransferase): sucB (SPA2006).
- 4-Aminobutanoate <=> Succinate semialdehyde. 4-Aminobutanoate + 2-Oxoglutarate <=> Succinate semialdehyde + L-Glutamate (R01648, EC 2.6.1.19). Catalysed by 4-aminobutyrate aminotransferase / (S)-3-amino-2-methylpropionate transaminase / 5-aminovalerate transaminase: gabT.
- L-Glutamate <=> L-Glutamyl-tRNA(Glu). tRNA(Glu) + L-Glutamate + ATP <=> L-Glutamyl-tRNA(Glu) + Diphosphate + AMP (R05578, EC 6.1.1.17). Catalysed by glutamyl-tRNA synthetase: gltX (SPA0446).
- L-Glutamyl-tRNA(Glu) <=> (S)-4-Amino-5-oxopentanoate. L-Glutamyl-tRNA(Glu) + NADPH + H+ <=> (S)-4-Amino-5-oxopentanoate + tRNA(Glu) + NADP+ (R04109, EC 1.2.1.70). Catalysed by glutamyl-tRNA reductase: hemA (SPA1096).
- (S)-4-Amino-5-oxopentanoate <=> 5-Aminolevulinate. 5-Aminolevulinate <=> (S)-4-Amino-5-oxopentanoate (R02272, EC 5.4.3.8). Catalysed by glutamate-1-semialdehyde 2,1-aminomutase: hemL (SPA0208).
- 5-Aminolevulinate <=> Porphobilinogen. 2 5-Aminolevulinate <=> Porphobilinogen + 2 H2O (R00036, EC 4.2.1.24). Catalysed by porphobilinogen synthase: hemB (SPA2351).
- Porphobilinogen <=> Hydroxymethylbilane. 4 Porphobilinogen + H2O <=> Hydroxymethylbilane + 4 Ammonia (R00084, EC 2.5.1.61). Catalysed by hydroxymethylbilane synthase: hemC (SPA3779).
- Hydroxymethylbilane <=> Uroporphyrinogen III. Hydroxymethylbilane <=> Uroporphyrinogen III + H2O (R03165, EC 4.2.1.75). Catalysed by uroporphyrinogen-III synthase: hemD (SPA3778).
- Uroporphyrinogen III <=> Precorrin 2. 2 S-Adenosyl-L-methionine + Uroporphyrinogen III <=> 2 S-Adenosyl-L-homocysteine + Precorrin 2 (R03194, EC 2.1.1.107). Catalysed by uroporphyrin-III C-methyltransferase / precorrin-2 dehydrogenase / sirohydrochlorin ferrochelatase: cysG (SPA3343); uroporphyrin-III C-methyltransferase: hemX (SPA3777).
- Precorrin 2 <=> Sirohydrochlorin. Precorrin 2 + NAD+ <=> Sirohydrochlorin + NADH + H+ (R03947, EC 1.3.1.76). Catalysed by uroporphyrin-III C-methyltransferase / precorrin-2 dehydrogenase / sirohydrochlorin ferrochelatase: cysG.
- Isocitrate <=> Glyoxylate. Isocitrate <=> Succinate + Glyoxylate (R00479, EC 4.1.3.1). Catalysed by isocitrate/methylisocitrate lyase: aceA.
- 3-Phospho-D-glycerate <=> 3-Phosphonooxypyruvate. 3-Phospho-D-glycerate + NAD+ <=> 3-Phosphonooxypyruvate + NADH + H+ (R01513, EC 1.1.1.95). Catalysed by D-3-phosphoglycerate dehydrogenase / 2-oxoglutarate reductase: serA (SPA2933).
- Glycerone phosphate <=> Methylglyoxal. Glycerone phosphate <=> Methylglyoxal + Orthophosphate (R01016, EC 4.2.3.3). Catalysed by methylglyoxal synthase: mgsA (SPA1774).
- D-Ribose 5-phosphate <=> 5-Phospho-alpha-D-ribose 1-diphosphate. ATP + D-Ribose 5-phosphate <=> AMP + 5-Phospho-alpha-D-ribose 1-diphosphate (R01049, EC 2.7.6.1). Catalysed by ribose-phosphate pyrophosphokinase: prsA (SPA1093).
- Glutaconyl-1-CoA <=> Crotonoyl-CoA. Glutaconyl-1-CoA <=> Crotonoyl-CoA + CO2 (R03028, EC 1.3.8.6, 7.2.4.5). Catalysed by carboxybiotin decarboxylase: oadB (SPA0055), oadB (SPA3218).
- L-Serine <=> O-Acetyl-L-serine. L-Serine + Acetyl-CoA <=> O-Acetyl-L-serine + CoA (R00586, EC 2.3.1.30). Catalysed by serine O-acetyltransferase: cysE (SPA3551).
- Hydrogen sulfide + O-Acetyl-L-serine <=> Acetate + L-Cysteine. O-Acetyl-L-serine + Hydrogen sulfide <=> L-Cysteine + Acetate (R00897, EC 2.5.1.47). Catalysed by cysteine synthase: cysK (SPA0435), SPA2264.
- L-Serine <=> 5,10-Methylenetetrahydromethanopterin. L-Serine + 5,6,7,8-Tetrahydromethanopterin <=> 5,10-Methylenetetrahydromethanopterin + Glycine + H2O (R09099, EC 2.1.2.1). Catalysed by glycine hydroxymethyltransferase: glyA.
- 2-Phospho-D-glycerate <=> 3-Phospho-D-glycerate (R01518, EC 5.4.2.11, 5.4.2.12). Catalysed by 2,3-bisphosphoglycerate-dependent phosphoglycerate mutase: gpmA (SPA1980); 2,3-bisphosphoglycerate-independent phosphoglycerate mutase: pmgI (SPA3556); 2,3-bisphosphoglycerate-dependent phosphoglycerate mutase: gpmB (SPA4395).
- alpha-D-Glucose 6-phosphate <=> beta-D-Fructose 6-phosphate (R02740, EC 5.3.1.9). Catalysed by glucose-6-phosphate isomerase: pgi.
- 4-Maleylacetoacetate <=> 4-Fumarylacetoacetate (R03181, EC 5.2.1.2). Catalysed by maleylacetoacetate isomerase: SPA0675.
- 2,5-Dihydroxybenzoate <=> Maleylpyruvate. 2,5-Dihydroxybenzoate + Oxygen <=> Maleylpyruvate (R02656, EC 1.13.11.4). Catalysed by gentisate 1,2-dioxygenase: SPA0673.
- 3-Fumarylpyruvate <=> Fumarate + Pyruvate. 3-Fumarylpyruvate + H2O <=> Fumarate + Pyruvate (R01085, EC 3.7.1.20). Catalysed by fumarylpyruvate hydrolase: SPA0674.
- 4-Hydroxybenzoate <=> Phenol. 4-Hydroxybenzoate <=> Phenol + CO2 (R01238, EC 4.1.1.61). Catalysed by vanillate/4-hydroxybenzoate decarboxylase subunit C: SPA2778; flavin prenyltransferase: ubiX (SPA0508); vanillate/4-hydroxybenzoate decarboxylase subunit D: SPA2779.
- Formate <=> CO2. Formate + NAD+ <=> H+ + CO2 + NADH (R00519, EC 1.17.1.9). Catalysed by formate dehydrogenase iron-sulfur subunit: fdoH (SPA3878); formate dehydrogenase subunit gamma: fdoI (SPA3877).
- 3-Hydroxybenzoate <=> 2,5-Dihydroxybenzoate. 3-Hydroxybenzoate + Oxygen + NADH + H+ <=> 2,5-Dihydroxybenzoate + NAD+ + H2O (R02589, EC 1.14.13.24). Catalysed by 3-hydroxybenzoate 6-monooxygenase: SPA0676.
- S-Formylglutathione <=> Formate. S-Formylglutathione + H2O <=> Formate + Glutathione (R00527, EC 3.1.2.12). Catalysed by S-formylglutathione hydrolase: yeiG (SPA0657).
- D-Gluconic acid <=> 6-Phospho-D-gluconate. ATP + D-Gluconic acid <=> ADP + 6-Phospho-D-gluconate (R01737, EC 2.7.1.12). Catalysed by gluconokinase: gntK (SPA3393), idnK (SPA4285).
- D-Gluconic acid <=> 2-Keto-D-gluconic acid. D-Gluconic acid + NADP+ <=> 2-Keto-D-gluconic acid + NADPH + H+ (R01739, EC 1.1.1.215). Catalysed by glyoxylate/hydroxypyruvate/2-ketogluconate reductase: yiaE.
- 2-Dehydro-3-deoxy-D-gluconate <=> (4S)-4,6-Dihydroxy-2,5-dioxohexanoate. 2-Dehydro-3-deoxy-D-gluconate + NAD+ <=> (4S)-4,6-Dihydroxy-2,5-dioxohexanoate + NADH + H+ (R01542, EC 1.1.1.127). Catalysed by 2-dehydro-3-deoxy-D-gluconate 5-dehydrogenase: kduD (SPA2884).
- L-Aspartate 4-semialdehyde <=> (2S,4S)-4-Hydroxy-2,3,4,5-tetrahydrodipicolinate. L-Aspartate 4-semialdehyde + Pyruvate <=> (2S,4S)-4-Hydroxy-2,3,4,5-tetrahydrodipicolinate + H2O (R10147, EC 4.3.3.7). Catalysed by 4-hydroxy-tetrahydrodipicolinate synthase: dapA (SPA0380).
- 2-Oxohept-3-enedioate <=> 2,4-Dihydroxyhept-2-enedioate. 2-Oxohept-3-enedioate + H2O <=> 2,4-Dihydroxyhept-2-enedioate (R04132, EC 4.2.1.-). Catalysed by 2-oxo-hept-3-ene-1,7-dioate hydratase: hpcG (SPA1745).
- 3-Hydroxypimeloyl-CoA <=> 3-Oxopimeloyl-CoA. 3-Hydroxypimeloyl-CoA + NAD+ <=> 3-Oxopimeloyl-CoA + NADH + H+ (R05305, EC 1.1.1.35). Catalysed by 3-hydroxyacyl-CoA dehydrogenase / enoyl-CoA hydratase / 3-hydroxybutyryl-CoA epimerase: yfcX; 3-hydroxyacyl-CoA dehydrogenase / enoyl-CoA hydratase / 3-hydroxybutyryl-CoA epimerase / enoyl-CoA isomerase: fadB.
- 3-Oxopimeloyl-CoA <=> Glutaryl-CoA. 3-Oxopimeloyl-CoA + CoA <=> Glutaryl-CoA + Acetyl-CoA (R05586, EC 2.3.1.16). Catalysed by acetyl-CoA acyltransferase: yfcY, fadA.
- 5-Hydroxyisourate <=> 5-Hydroxy-2-oxo-4-ureido-2,5-dihydro-1H-imidazole-5-carboxylate. 5-Hydroxyisourate + H2O <=> 5-Hydroxy-2-oxo-4-ureido-2,5-dihydro-1H-imidazole-5-carboxylate (R06601, EC 3.5.2.17). Catalysed by 5-hydroxyisourate hydrolase: SPA1753.
- (S)-Allantoin <=> Allantoate. (S)-Allantoin + H2O <=> Allantoate (R02425, EC 3.5.2.5). Catalysed by allantoinase: allB (SPA2200).
- Ammonia <=> L-Glutamine. ATP + L-Glutamate + Ammonia <=> ADP + Orthophosphate + L-Glutamine (R00253, EC 6.3.1.2). Catalysed by glutamine synthetase: glnA (SPA3848).
- (S)-Ureidoglycolate <=> Oxalureate. (S)-Ureidoglycolate + NAD+ <=> Oxalureate + NADH + H+ (R02935, EC 1.1.1.350). Catalysed by ureidoglycolate dehydrogenase (NAD+): allD (SPA2195).
- (S)-Ureidoglycolate <=> Oxalureate. (S)-Ureidoglycolate + NADP+ <=> Oxalureate + NADPH + H+ (R02936, EC 1.1.1.154). Catalysed by ureidoglycolate dehydrogenase (NAD+): allD.
- Allantoate <=> (S)-Ureidoglycine. Allantoate + H2O <=> (S)-Ureidoglycine + Ammonia + CO2 (R02423, EC 3.5.3.9). Catalysed by allantoate deiminase: allC (SPA2196).
- (S)-Ureidoglycine <=> (S)-Ureidoglycolate. (S)-Ureidoglycine + H2O <=> (S)-Ureidoglycolate + Ammonia (R05554, EC 3.5.3.26). Catalysed by (S)-ureidoglycine aminohydrolase: ylbA (SPA2197).
- Dimethyl sulfide <=> Dimethyl sulfoxide. Dimethyl sulfide + Menaquinone + H2O <=> Dimethyl sulfoxide + Menaquinol (R09501, EC 1.8.5.3). Catalysed by anaerobic dimethyl sulfoxide reductase subunit A: dmsA (SPA1834); anaerobic dimethyl sulfoxide reductase subunit B: dmsB (SPA1357), dmsB (SPA1833), dmsB (SPA4124); anaerobic dimethyl sulfoxide reductase subunit C: dmsC (SPA4125).
- 3'-Phosphoadenylyl sulfate <=> Adenylyl sulfate. 3'-Phosphoadenylyl sulfate + H2O <=> Adenylyl sulfate + Orthophosphate (R00508, EC 3.1.3.7). Catalysed by 3'(2'), 5'-bisphosphate nucleotidase: cysQ (SPA4223).
- O-Succinyl-L-homoserine + Hydrogen sulfide <=> L-Homocysteine + Succinate (R01288, EC 2.5.1.48). Catalysed by cystathionine gamma-synthase: metB (SPA3943).
- Hydrogen sulfide <=> Sulfite. Sulfite + 3 NADH + 3 H+ <=> Hydrogen sulfide + 3 NAD+ + 3 H2O (R10146). Catalysed by anaerobic sulfite reductase subunit C: asrC; anaerobic sulfite reductase subunit A: asrA; anaerobic sulfite reductase subunit B: asrB.
- Thiosulfate <=> Sulfite. Thiosulfate + Cyanide ion <=> Sulfite + Thiocyanate (R01931, EC 2.8.1.1). Catalysed by thiosulfate/3-mercaptopyruvate sulfurtransferase: sseA (SPA0334); thiosulfate sulfurtransferase: glpE (SPA3383); thiosulfate sulfurtransferase: pspE (SPA1198).
- Thiosulfate <=> Hydrogen sulfide. Thiosulfate + Menaquinol <=> Sulfite + Hydrogen sulfide + Menaquinone (R10149, EC 1.8.5.5). Catalysed by thiosulfate reductase electron transport protein: phsB (SPA0807); thiosulfate reductase cytochrome b subunit: phsC (SPA0808).
- Thiosulfate <=> Tetrathionate. Tetrathionate + 2 e- <=> 2 Thiosulfate (R10150). Catalysed by tetrathionate reductase subunit A: ttrA (SPA1470); tetrathionate reductase subunit C: ttrC (SPA1469).
- Carbamoyl phosphate <=> Ammonia + CO2. ATP + Ammonia + HCO3- <=> ADP + Carbamoyl phosphate + H2O (R00150, EC 2.7.2.2). Catalysed by carbamate kinase: arcC (SPA2191), SPA4266.
- D-Glucose 1-phosphate <=> UDP-glucose. UTP + D-Glucose 1-phosphate <=> Diphosphate + UDP-glucose (R00289, EC 2.7.7.9). Catalysed by UTP--glucose-1-phosphate uridylyltransferase: galU (SPA1126).
- UDP-glucose <=> UDP-glucuronate. UDP-glucose + H2O + 2 NAD+ <=> UDP-glucuronate + 2 NADH + 2 H+ (R00286, EC 1.1.1.22). Catalysed by UDPglucose 6-dehydrogenase: ugd (SPA0791).
- O-Phospho-L-serine <=> L-Serine. O-Phospho-L-serine + H2O <=> L-Serine + Orthophosphate (R00582, EC 3.1.3.3). Catalysed by phosphoserine phosphatase: serB (SPA4388).
- (R)-Lactate <=> Pyruvate. (R)-Lactate + NAD+ <=> Pyruvate + NADH + H+ (R00704, EC 1.1.1.28). Catalysed by D-lactate dehydrogenase (quinone): dld (SPA0684); D-lactate dehydrogenase: ldhA (SPA1239).
- Ethanol <=> Acetaldehyde. Ethanol + NADP+ <=> Acetaldehyde + NADPH + H+ (R00746, EC 1.1.1.2). Catalysed by alcohol/geraniol dehydrogenase (NADP+): yjgB (SPA4286).
- Ethanol <=> Acetaldehyde. Ethanol + NAD+ <=> Acetaldehyde + NADH + H+ (R00754, EC 1.1.1.1). Catalysed by alcohol dehydrogenase: eutG (SPA0407); acetaldehyde dehydrogenase / alcohol dehydrogenase: adh; alcohol dehydrogenase, propanol-preferring: adhP (SPA1301); alcohol dehydrogenase: SPA3887.
- D-Fructose 1-phosphate <=> Glycerone phosphate. D-Fructose 1-phosphate <=> Glycerone phosphate + D-Glyceraldehyde (R02568, EC 4.1.2.13). Catalysed by fructose-bisphosphate aldolase, class II: fba; fructose-bisphosphate aldolase, class I: fbaB.
- D-Glucose 1-phosphate <=> alpha-D-Glucose. D-Glucose 1-phosphate + H2O <=> alpha-D-Glucose + Orthophosphate (R00947, EC 3.1.3.10). Catalysed by glucose-1-phosphatase: agp (SPA1733); glucose-1-phosphatase: yihX (SPA3867).
- alpha-D-Glucose <=> beta-D-Glucose (R01602, EC 5.1.3.3). Catalysed by aldose 1-epimerase: galM (SPA1979), yihR (SPA3861).
- beta-D-Glucose <=> beta-D-Glucose 6-phosphate. ATP + beta-D-Glucose <=> ADP + beta-D-Glucose 6-phosphate (R01600, EC 2.7.1.2). Catalysed by glucokinase: glk (SPA0457).
- alpha-D-Glucose <=> alpha-D-Glucose 6-phosphate. ATP + alpha-D-Glucose <=> ADP + alpha-D-Glucose 6-phosphate (R01786, EC 2.7.1.2). Catalysed by glucokinase: glk.
- D-Glucose 1-phosphate <=> alpha-D-Glucose 6-phosphate (R00959, EC 5.4.2.2). Catalysed by phosphoglucomutase: pgm (SPA2043).
- Butanal <=> Butanoyl-CoA. Butanal + CoA + NAD+ <=> Butanoyl-CoA + NADH + H+ (R01172, EC 1.2.1.10). Catalysed by acetaldehyde dehydrogenase / alcohol dehydrogenase: adh.
- Benzoyl phosphate <=> Benzoate. Benzoyl phosphate + H2O <=> Benzoate + Orthophosphate (R01421, EC 3.6.1.7). Catalysed by acylphosphatase: yccX (SPA1767).
- D-Glucuronate <=> D-Fructuronate (R01482, EC 5.3.1.12). Catalysed by glucuronate isomerase: uxaC.
- Pyridoxamine <=> Pyridoxal. Pyridoxamine + H2O + Oxygen <=> Pyridoxal + Ammonia + Hydrogen peroxide (R01710, EC 1.4.3.5). Catalysed by pyridoxamine 5'-phosphate oxidase: pdxH (SPA1405).
- Pyridoxine <=> Pyridoxal. Pyridoxine + Oxygen <=> Pyridoxal + Hydrogen peroxide (R01711, EC 1.4.3.5). Catalysed by pyridoxamine 5'-phosphate oxidase: pdxH.
- L-Homoserine <=> O-Phospho-L-homoserine. ATP + L-Homoserine <=> ADP + O-Phospho-L-homoserine (R01771, EC 2.7.1.39). Catalysed by homoserine kinase: thrB (SPA0003).
- O-Phospho-L-homoserine <=> L-Threonine. O-Phospho-L-homoserine + H2O <=> L-Threonine + Orthophosphate (R01466, EC 4.2.3.1). Catalysed by threonine synthase: thrC (SPA0004).
- L-Threonine <=> Glycine. L-Threonine <=> Glycine + Acetaldehyde (R00751, EC 4.1.2.48). Catalysed by threonine aldolase: ybjU (SPA1865).
- L-Homoserine <=> L-Aspartate 4-semialdehyde. L-Homoserine + NAD+ <=> L-Aspartate 4-semialdehyde + NADH + H+ (R01773, EC 1.1.1.3). Catalysed by bifunctional aspartokinase / homoserine dehydrogenase 1: thrA; bifunctional aspartokinase / homoserine dehydrogenase 2: metL.
- L-Homoserine <=> L-Aspartate 4-semialdehyde. L-Homoserine + NADP+ <=> L-Aspartate 4-semialdehyde + NADPH + H+ (R01775, EC 1.1.1.3). Catalysed by bifunctional aspartokinase / homoserine dehydrogenase 1: thrA; bifunctional aspartokinase / homoserine dehydrogenase 2: metL.
- L-Homoserine <=> O-Succinyl-L-homoserine. Succinyl-CoA + L-Homoserine <=> CoA + O-Succinyl-L-homoserine (R01777, EC 2.3.1.46). Catalysed by homoserine O-succinyltransferase/O-acetyltransferase: metA (SPA4020).
- Pectin <=> Pectate. Pectin + n H2O <=> n Methanol + Pectate (R02362, EC 3.1.1.11). Catalysed by pectinesterase: ybhC (SPA1966).
- L-Rhamnose <=> L-Rhamnulose (R02437, EC 5.3.1.14). Catalysed by L-rhamnose isomerase: rhaA (SPA3889).
- L-Rhamnulose <=> L-Rhamnulose 1-phosphate. ATP + L-Rhamnulose <=> ADP + L-Rhamnulose 1-phosphate (R03014, EC 2.7.1.5). Catalysed by rhamnulokinase: rhaB (SPA3890).
- L-Rhamnulose 1-phosphate <=> (S)-Lactaldehyde + Glycerone phosphate. L-Rhamnulose 1-phosphate <=> Glycerone phosphate + (S)-Lactaldehyde (R02263, EC 4.1.2.19). Catalysed by rhamnulose-1-phosphate aldolase: rhaD (SPA3888).
- L-Rhamnonate <=> 2-Dehydro-3-deoxy-L-rhamnonate. L-Rhamnonate <=> 2-Dehydro-3-deoxy-L-rhamnonate + H2O (R03774, EC 4.2.1.90). Catalysed by L-rhamnonate dehydratase: yfaW (SPA0572).
- 2-Dehydro-3-deoxy-L-rhamnonate <=> (S)-Lactaldehyde. 2-Dehydro-3-deoxy-L-rhamnonate <=> (S)-Lactaldehyde + Pyruvate (R02261, EC 4.1.2.53). Catalysed by 2-dehydro-3-deoxy-L-rhamnonate aldolase: SPA0574.
- D-Mannonate <=> D-Fructuronate. D-Mannonate + NAD+ <=> D-Fructuronate + NADH + H+ (R02454, EC 1.1.1.57). Catalysed by fructuronate reductase: ydfI (SPA1347), uxuB (SPA3004).
- Trimethylamine N-oxide <=> Trimethylamine. Trimethylamine + 2 Ferricytochrome c + H2O <=> Trimethylamine N-oxide + 2 Ferrocytochrome c + 2 H+ (R02560, EC 1.7.2.3). Catalysed by trimethylamine-N-oxide reductase (cytochrome c): torA (SPA3672).
- 4-Hydroxyphenylacetate <=> 3,4-Dihydroxyphenylacetate. 4-Hydroxyphenylacetate + Oxygen + NADH + H+ <=> 3,4-Dihydroxyphenylacetate + NAD+ + H2O (R02698, EC 1.14.14.9). Catalysed by 4-hydroxyphenylacetate 3-monooxygenase: hpaB (SPA1751); flavin reductase (NADH): hpaC (SPA1752).
- N-Succinyl-LL-2,6-diaminoheptanedioate <=> LL-2,6-Diaminoheptanedioate. N-Succinyl-LL-2,6-diaminoheptanedioate + H2O <=> Succinate + LL-2,6-Diaminoheptanedioate (R02734, EC 3.5.1.18). Catalysed by succinyl-diaminopimelate desuccinylase: dapE (SPA0386).
- LL-2,6-Diaminoheptanedioate <=> meso-2,6-Diaminoheptanedioate (R02735, EC 5.1.1.7). Catalysed by diaminopimelate epimerase: dapF (SPA3788).
- meso-2,6-Diaminoheptanedioate <=> L-Lysine. meso-2,6-Diaminoheptanedioate <=> L-Lysine + CO2 (R00451, EC 4.1.1.20). Catalysed by diaminopimelate decarboxylase: lysA (SPA2880).
- Oxamate + Carbamoyl phosphate <=> Oxalureate. Carbamoyl phosphate + Oxamate <=> Orthophosphate + Oxalureate (R02937, EC 2.1.3.5). Catalysed by oxamate carbamoyltransferase subunit AllG: ylbE (SPA2193); oxamate carbamoyltransferase subunit AllH: ylbF (SPA2192).
- L-Fucose <=> L-Fuculose (R03163, EC 5.3.1.25, 5.3.1.3). Catalysed by L-fucose/D-arabinose isomerase: fucI (SPA2840).
- L-Fuculose <=> L-Fuculose 1-phosphate. ATP + L-Fuculose <=> ADP + L-Fuculose 1-phosphate (R03241, EC 2.7.1.51). Catalysed by L-fuculokinase: fucK (SPA2841).
- L-Fuculose 1-phosphate <=> (S)-Lactaldehyde + Glycerone phosphate. L-Fuculose 1-phosphate <=> Glycerone phosphate + (S)-Lactaldehyde (R02262, EC 4.1.2.17). Catalysed by L-fuculose-phosphate aldolase: fucA (SPA2838).
- D-Fructose <=> D-Fructose 1-phosphate. Protein N(pi)-phospho-L-histidine + D-Fructose <=> Protein histidine + D-Fructose 1-phosphate (R03232, EC 2.7.1.202). Catalysed by fructose PTS system EIIBC or EIIC component: fruA (SPA0647), SPA3124.
- Geraniol <=> Geranial. Geraniol + NADP+ <=> Geranial + NADPH + H+ (R03581, EC 1.1.1.183). Catalysed by alcohol/geraniol dehydrogenase (NADP+): yjgB.
- 7-Methyl-3-oxo-6-octenoyl-CoA <=> 5-Methylhex-4-enoyl-CoA + Acetyl-CoA. 7-Methyl-3-oxo-6-octenoyl-CoA + CoA <=> 5-Methylhex-4-enoyl-CoA + Acetyl-CoA (R08091, EC 2.3.1.16). Catalysed by acetyl-CoA acyltransferase: yfcY, fadA.
- (2E)-5-Methylhexa-2,4-dienoyl-CoA <=> 3-Hydroxy-5-methylhex-4-enoyl-CoA. (2E)-5-Methylhexa-2,4-dienoyl-CoA + H2O <=> 3-Hydroxy-5-methylhex-4-enoyl-CoA (R08093, EC 4.2.1.17). Catalysed by 3-hydroxyacyl-CoA dehydrogenase / enoyl-CoA hydratase / 3-hydroxybutyryl-CoA epimerase: yfcX; 3-hydroxyacyl-CoA dehydrogenase / enoyl-CoA hydratase / 3-hydroxybutyryl-CoA epimerase / enoyl-CoA isomerase: fadB.
- 3-Hydroxy-5-methylhex-4-enoyl-CoA <=> 5-Methyl-3-oxo-4-hexenoyl-CoA. 3-Hydroxy-5-methylhex-4-enoyl-CoA + NAD+ <=> 5-Methyl-3-oxo-4-hexenoyl-CoA + NADH + H+ (R08094, EC 1.1.1.35). Catalysed by 3-hydroxyacyl-CoA dehydrogenase / enoyl-CoA hydratase / 3-hydroxybutyryl-CoA epimerase: yfcX; 3-hydroxyacyl-CoA dehydrogenase / enoyl-CoA hydratase / 3-hydroxybutyryl-CoA epimerase / enoyl-CoA isomerase: fadB.
- 5-Methyl-3-oxo-4-hexenoyl-CoA <=> 3-Methylcrotonyl-CoA. 5-Methyl-3-oxo-4-hexenoyl-CoA + CoA <=> 3-Methylcrotonyl-CoA + Acetyl-CoA (R08095, EC 2.3.1.16). Catalysed by acetyl-CoA acyltransferase: yfcY, fadA.
- 2-Aminoethylphosphonate <=> Phosphonoacetaldehyde. 2-Aminoethylphosphonate + Pyruvate <=> Phosphonoacetaldehyde + L-Alanine (R04152, EC 2.6.1.37). Catalysed by 2-aminoethylphosphonate-pyruvate transaminase: phnW (SPA2292).
- O-Phospho-L-serine <=> 3-Phosphonooxypyruvate. O-Phospho-L-serine + 2-Oxoglutarate <=> 3-Phosphonooxypyruvate + L-Glutamate (R04173, EC 2.6.1.52). Catalysed by phosphoserine aminotransferase: serC (SPA1821).
- 2,3,4,5-Tetrahydrodipicolinate <=> (2S,4S)-4-Hydroxy-2,3,4,5-tetrahydrodipicolinate. 2,3,4,5-Tetrahydrodipicolinate + NAD+ + H2O <=> (2S,4S)-4-Hydroxy-2,3,4,5-tetrahydrodipicolinate + NADH + H+ (R04198, EC 1.17.1.8). Catalysed by 4-hydroxy-tetrahydrodipicolinate reductase: dapB (SPA0065).
- 2,3,4,5-Tetrahydrodipicolinate <=> (2S,4S)-4-Hydroxy-2,3,4,5-tetrahydrodipicolinate. 2,3,4,5-Tetrahydrodipicolinate + NADP+ + H2O <=> (2S,4S)-4-Hydroxy-2,3,4,5-tetrahydrodipicolinate + NADPH + H+ (R04199, EC 1.17.1.8). Catalysed by 4-hydroxy-tetrahydrodipicolinate reductase: dapB.
- Protoanemonin <=> cis-Acetylacrylate. Protoanemonin + H2O <=> cis-Acetylacrylate (R05510, EC 3.1.1.45). Catalysed by carboxymethylenebutenolidase: ysgA (SPA3808).
- 2,3,4,5-Tetrahydrodipicolinate <=> N-Succinyl-2-L-amino-6-oxoheptanedioate. Succinyl-CoA + 2,3,4,5-Tetrahydrodipicolinate + H2O <=> CoA + N-Succinyl-2-L-amino-6-oxoheptanedioate (R04365, EC 2.3.1.117). Catalysed by 2,3,4,5-tetrahydropyridine-2,6-dicarboxylate N-succinyltransferase: dapD (SPA0219).
- N-Succinyl-LL-2,6-diaminoheptanedioate <=> N-Succinyl-2-L-amino-6-oxoheptanedioate. N-Succinyl-LL-2,6-diaminoheptanedioate + 2-Oxoglutarate <=> N-Succinyl-2-L-amino-6-oxoheptanedioate + L-Glutamate (R04475, EC 2.6.1.17). Catalysed by acetylornithine/N-succinyldiaminopimelate aminotransferase: argD (SPA3334).
- cis-4-Carboxymethylenebut-2-en-4-olide <=> 2-Maleylacetate. cis-4-Carboxymethylenebut-2-en-4-olide + H2O <=> 2-Maleylacetate (R03893, EC 3.1.1.45). Catalysed by carboxymethylenebutenolidase: ysgA.
- trans-3-Chloro-2-propene-1-ol <=> trans-3-Chloroallyl aldehyde. trans-3-Chloro-2-propene-1-ol + NAD+ <=> trans-3-Chloroallyl aldehyde + NADH + H+ (R05233, EC 1.1.1.1). Catalysed by acetaldehyde dehydrogenase / alcohol dehydrogenase: adh; alcohol dehydrogenase, propanol-preferring: adhP; alcohol dehydrogenase: SPA3887.
- cis-3-Chloro-2-propene-1-ol <=> cis-3-Chloroallyl aldehyde. cis-3-Chloro-2-propene-1-ol + NAD+ <=> cis-3-Chloroallyl aldehyde + NADH + H+ (R05234, EC 1.1.1.1). Catalysed by acetaldehyde dehydrogenase / alcohol dehydrogenase: adh; alcohol dehydrogenase, propanol-preferring: adhP; alcohol dehydrogenase: SPA3887.
- Phenylacetaldehyde <=> Phenylacetic acid. Phenylacetaldehyde + NAD+ + H2O <=> Phenylacetic acid + NADH + H+ (R02536, EC 1.2.1.39). Catalysed by phenylacetaldehyde dehydrogenase: SPA2997.
- Benzoylacetyl-CoA <=> Benzoyl-CoA. Benzoylacetyl-CoA + CoA <=> Benzoyl-CoA + Acetyl-CoA (R05506, EC 2.3.1.16). Catalysed by acetyl-CoA acyltransferase: yfcY, fadA.
- cis-2-Chloro-4-carboxymethylenebut-2-en-1,4-olide <=> 2-Chloromaleylacetate. cis-2-Chloro-4-carboxymethylenebut-2-en-1,4-olide + H2O <=> 2-Chloromaleylacetate (R05511, EC 3.1.1.45). Catalysed by carboxymethylenebutenolidase: ysgA.
- trans-4-Carboxymethylenebut-2-en-4-olide <=> 2-Maleylacetate. trans-4-Carboxymethylenebut-2-en-4-olide + H2O <=> 2-Maleylacetate (R06838, EC 3.1.1.45). Catalysed by carboxymethylenebutenolidase: ysgA.
- D-Mannonate <=> 2-Dehydro-3-deoxy-D-gluconate. D-Mannonate <=> 2-Dehydro-3-deoxy-D-gluconate + H2O (R05606, EC 4.2.1.8). Catalysed by mannonate dehydratase: uxuA (SPA3003); mannonate dehydratase: rspA (SPA1350).
- 2,5-Dichloro-carboxymethylenebut-2-en-4-olide <=> 2,5-Dichloro-4-oxohex-2-enedioate. 2,5-Dichloro-carboxymethylenebut-2-en-4-olide + H2O <=> 2,5-Dichloro-4-oxohex-2-enedioate (R06835, EC 3.1.1.45). Catalysed by carboxymethylenebutenolidase: ysgA.
- 1-Hydroxymethylnaphthalene <=> 1-Naphthaldehyde. 1-Hydroxymethylnaphthalene + NAD+ <=> 1-Naphthaldehyde + NADH + H+ (R06917, EC 1.1.1.1). Catalysed by acetaldehyde dehydrogenase / alcohol dehydrogenase: adh; alcohol dehydrogenase, propanol-preferring: adhP; alcohol dehydrogenase: SPA3887.
- (2-Naphthyl)methanol <=> 2-Naphthaldehyde. (2-Naphthyl)methanol + NAD+ <=> 2-Naphthaldehyde + NADH + H+ (R06927, EC 1.1.1.1). Catalysed by acetaldehyde dehydrogenase / alcohol dehydrogenase: adh; alcohol dehydrogenase, propanol-preferring: adhP; alcohol dehydrogenase: SPA3887.
- Trinitrotoluene <=> 4-Hydroxylamino-2,6-dinitrotoluene. Trinitrotoluene + 2 NADPH + 2 H+ <=> 4-Hydroxylamino-2,6-dinitrotoluene + 2 NADP+ + H2O (R08014, EC 1.-.-.-). Catalysed by nitroreductase: nfsA (SPA1888); nitroreductase / dihydropteridine reductase: nfnB (SPA2156); N-ethylmaleimide reductase: nemA (SPA1417).
- 2,4-Diamino-6-nitrotoluene <=> 2,4-Diamino-6-hydroxylaminotoluene (R08034, EC 1.12.99.6). Catalysed by hydrogenase large subunit: hyaB (SPA1086), hyaB2 (SPA1318), hybC (SPA3015); hydrogenase small subunit: hyaA2 (SPA1317), hyb0 (SPA3018).
- Trinitrotoluene <=> 4-Hydroxylamino-2,6-dinitrotoluene. Trinitrotoluene + 2 NADH + 2 H+ <=> 4-Hydroxylamino-2,6-dinitrotoluene + 2 NAD+ + H2O (R08017, EC 1.-.-.-). Catalysed by nitroreductase: nfsA; nitroreductase / dihydropteridine reductase: nfnB; N-ethylmaleimide reductase: nemA.
- Trinitrotoluene <=> 2-Hydroxylamino-4,6-dinitrotoluene. Trinitrotoluene + 2 NADH + 2 H+ <=> 2-Hydroxylamino-4,6-dinitrotoluene + 2 NAD+ + H2O (R08042, EC 1.-.-.-). Catalysed by nitroreductase: nfsA; nitroreductase / dihydropteridine reductase: nfnB; N-ethylmaleimide reductase: nemA.
- Nerol <=> cis-Citral. Nerol + NADP+ <=> cis-Citral + NADPH + H+ (R08083, EC 1.1.1.183). Catalysed by alcohol/geraniol dehydrogenase (NADP+): yjgB.
- 5-Fluoromuconolactone <=> 2-Maleylacetate. 5-Fluoromuconolactone + H2O <=> 2-Maleylacetate + Hydrofluoric acid (R08120, EC 3.1.1.45). Catalysed by carboxymethylenebutenolidase: ysgA.
- 4-Fluoromuconolactone <=> 2-Maleylacetate. 4-Fluoromuconolactone + H2O <=> 2-Maleylacetate + Hydrofluoric acid (R08121, EC 3.1.1.45). Catalysed by carboxymethylenebutenolidase: ysgA.
- 2,3,5-Trichlorodienelactone <=> 2,3,5-Trichloromaleylacetate. 2,3,5-Trichlorodienelactone + H2O <=> 2,3,5-Trichloromaleylacetate (R09136, EC 3.1.1.45). Catalysed by carboxymethylenebutenolidase: ysgA.
- 3-Chloro-2-methyldienelactone <=> 3-Chloro-2-methylmaleylacetate. 3-Chloro-2-methyldienelactone + H2O <=> 3-Chloro-2-methylmaleylacetate (R09220, EC 3.1.1.45). Catalysed by carboxymethylenebutenolidase: ysgA.
- 2-Chloro-5-methyl-cis-dienelactone <=> 2-Chloro-5-methylmaleylacetate. 2-Chloro-5-methyl-cis-dienelactone + H2O <=> 2-Chloro-5-methylmaleylacetate (R09222, EC 3.1.1.45). Catalysed by carboxymethylenebutenolidase: ysgA.
- 2-Amino-2-deoxy-D-gluconate <=> D-Glucosaminate-6-phosphate. 2-Amino-2-deoxy-D-gluconate + Protein N(pi)-phospho-L-histidine <=> D-Glucosaminate-6-phosphate + Protein histidine (R10407, EC 2.7.1.203). Catalysed by D-glucosaminate PTS system EIIA component: SPA3622; D-glucosaminate PTS system EIIB component: SPA3621; D-glucosaminate PTS system EIIC component: SPA3620; D-glucosaminate PTS system EIID component: SPA3619.
- D-Glucosaminate-6-phosphate <=> 2-Dehydro-3-deoxy-6-phospho-D-gluconate. D-Glucosaminate-6-phosphate <=> 2-Dehydro-3-deoxy-6-phospho-D-gluconate + Ammonia (R10408, EC 4.3.1.29). Catalysed by D-glucosaminate-6-phosphate ammonia-lyase: SPA3618.
- 3,24-Dioxocholest-4-en-26-oyl-CoA <=> 3-Oxochol-4-en-24-oyl-CoA. 3,24-Dioxocholest-4-en-26-oyl-CoA + CoA <=> 3-Oxochol-4-en-24-oyl-CoA + Propanoyl-CoA (R13467, EC 2.3.1.16). Catalysed by acetyl-CoA acyltransferase: yfcY, fadA.
- 3,22-Dioxochol-4-en-24-oyl-CoA <=> 3-Oxopregnene-20-carboxyl-CoA. 3,22-Dioxochol-4-en-24-oyl-CoA + CoA <=> 3-Oxopregnene-20-carboxyl-CoA + Acetyl-CoA (R13471, EC 2.3.1.16). Catalysed by acetyl-CoA acyltransferase: yfcY, fadA.
- 3-[(3aS,4S,5R,7aS)-5-Hydroxy-7a-methyl-1-oxooctahydro-1H-inden-4-yl]-3-oxopropanoyl-CoA <=> (3aS,4S,5R,7aS)-5-Hydroxy-7a-methyl-1-oxooctahydro-1H-indene-4-carboxyl-CoA + Acetyl-CoA. 3-[(3aS,4S,5R,7aS)-5-Hydroxy-7a-methyl-1-oxooctahydro-1H-inden-4-yl]-3-oxopropanoyl-CoA + CoA <=> (3aS,4S,5R,7aS)-5-Hydroxy-7a-methyl-1-oxooctahydro-1H-indene-4-carboxyl-CoA + Acetyl-CoA (R13479, EC 2.3.1.16). Catalysed by acetyl-CoA acyltransferase: yfcY, fadA.
- 9-Carboxy-6-methyl-3,7-dioxononanoyl-CoA <=> 7-Carboxy-4-methyl-5-oxoheptanoyl-CoA. 9-Carboxy-6-methyl-3,7-dioxononanoyl-CoA + CoA <=> 7-Carboxy-4-methyl-5-oxoheptanoyl-CoA + Acetyl-CoA (R13483, EC 2.3.1.16). Catalysed by acetyl-CoA acyltransferase: yfcY, fadA.

Other genes on the map:
- kduI (SPA2885): 5-keto-4-deoxyuronate isomerase [K01815; EC 5.3.1.17]
- fucU (SPA2842): fuscose operon fucU protein [K02431; EC 5.1.3.29]
- torC (SPA3673): hypothetical protein [K03532]
- torD (SPA3671): TorD protein [K03533]
- fdx (SPA0328): ferredoxin [K04755]

Modules complete in this genome:
- Pentose phosphate pathway (Pentose phosphate cycle) (M00004)
- Pentose phosphate pathway, oxidative phase, glucose-6P => ribulose-5P (M00006)
- Pentose phosphate pathway, non-oxidative phase, fructose-6P => ribose-5P (M00007)
- Entner-Doudoroff pathway, glucose-6P => glyceraldehyde-3P + pyruvate (M00008)
- Assimilatory sulfate reduction, sulfate => H2S (M00176)
- Ascorbate degradation, ascorbate => D-xylulose-5P (M00550)
- Dissimilatory nitrate reduction, nitrate => ammonia (M00530)
- Phosphate acetyltransferase-acetate kinase pathway, acetyl-CoA => acetate (M00579)
- CAM (Crassulacean acid metabolism), dark (M00168)
- Lysine degradation, bacteria, L-lysine => succinate (M00956)
- Methylcitrate cycle (M00982)
